De Novo Triacylglycerol Biosynthesis TG(20:1(11Z)/20:1(11Z)/22:5(4Z,7Z,10Z,13Z,16Z)) (SMP0022748, PW023623)

Organism: Homo sapiens
Category: Metabolic

Summary:
A triglyceride (TG, triacylglycerol, TAG, or triacylglyceride) is an ester derived from glycerol and three fatty acids. Triglycerides are the main constituents of body fat in humans and other animals, as well as vegetable fat. They are also present in the blood to enable the bidirectional transference of adipose fat and blood glucose from the liver, and are a major component of human skin oils. (Wikipedia) De novo biosynthesis of triglycerides is also known as the phosphatidic acid pathway, and it is mainly associated with the liver and adipose tissue. All membrane-localized enzymes are coloured dark green in the image. First, dihydroxyacetone phosphate (or glycerone phosphate) from glycolysis is used by the cytosolic enzyme glycerol-3-phosphate dehydrogenase [NAD(+)] to synthesize sn-glycerol 3-phosphate. Second, the mitochondrial outer membrane enzyme glycerol-3-phosphate acyltransferase esterifies an acyl-group to the sn-1 position of sn-glycerol 3-phosphate to form 1-acyl-sn-glycerol 3-phosphate (lysophosphatidic acid or LPA). The next three steps are localized to the endoplasmic reticulum membrane. The enzyme 1-acyl-sn-glycerol-3-phosphate acyltransferase converts LPA into phosphatidic acid (1,2-diacyl-sn-glycerol 3-phosphate) by esterifying an acyl-group to the sn-2 position of the glycerol backbone. Next, magnesium-dependent phosphatidate phosphatase catalyzes the conversion of phosphatidic acid into diacylglycerol. Last, the enzyme diacylglycerol O-acyltransferase synthesizes triacylglycerol from diacylglycerol and a fatty acyl-CoA.

Reactions:
1. NADH + Dihydroxyacetone phosphate + Hydrogen Ion => NAD + Glycerol 3-phosphate; catalyst: Glycerol-3-phosphate dehydrogenase [NAD(+)], cytoplasmic (GPD1)
2. Gondoyl-CoA + Glycerol 3-phosphate => Coenzyme A + LPA(20:1(11Z)/0:0); catalyst: Glycerol-3-phosphate acyltransferase 1, mitochondrial (GPAM)
3. Gondoyl-CoA + LPA(20:1(11Z)/0:0) => Coenzyme A + PA(20:1(11Z)/20:1(11Z)); catalyst: 1-acyl-sn-glycerol-3-phosphate acyltransferase alpha (AGPAT1)
4. Water + PA(20:1(11Z)/20:1(11Z)) => Phosphate + DG(20:1(11Z)/20:1(11Z)/0:0); catalyst: Phosphatidate phosphatase LPIN1 (LPIN1)
5. Osbondoyl-CoA + DG(20:1(11Z)/20:1(11Z)/0:0) => Coenzyme A + TG(20:1(11Z)/20:1(11Z)/22:5(4Z,7Z,10Z,13Z,16Z)); catalyst: Diacylglycerol O-acyltransferase 1 (DGAT1)

Linked pathways:
Glycolysis via Dihydroxyacetone phosphate

Proteins:
Glycerol-3-phosphate acyltransferase 1, mitochondrial (GPAM, Q9HCL2); Glycerol-3-phosphate dehydrogenase [NAD(+)], cytoplasmic (GPD1, P21695); 1-acyl-sn-glycerol-3-phosphate acyltransferase alpha (AGPAT1, Q99943); Diacylglycerol O-acyltransferase 1 (DGAT1, O75907); Phosphatidate phosphatase LPIN1 (LPIN1, Q14693)

Metabolites:
Coenzyme A; DG(20:1(11Z)/20:1(11Z)/0:0); Dihydroxyacetone phosphate; Glycerol 3-phosphate; Gondoyl-CoA; Hydrogen Ion; LPA(20:1(11Z)/0:0); NAD; NADH; Osbondoyl-CoA; PA(20:1(11Z)/20:1(11Z)); Phosphate; TG(20:1(11Z)/20:1(11Z)/22:5(4Z,7Z,10Z,13Z,16Z)); Water

References:
PMID 18238778, PMID 21873652, PMID 16214399, PMID 8944226, PMID 24549054, PMID 7772607, PMID 14702039, PMID 17974005